Glycolysis / Gluconeogenesis in Staphylococcus aureus subsp. aureus JH1
Subsystem of 359787.11 (emmamglass/PATHGENN), a genome-scale metabolic model of Staphylococcus aureus subsp. aureus JH1. It holds 31 reactions and 56 genes.
The model file names no subsystems; reactions are grouped by the subsystem or pathway that their identifiers have in BiGG, VMH, KEGG or MetaCyc, so a group may be only a fragment of its pathway.
Identifiers like bkw:BkAM31D_08240 are KEGG genes, often of other species, which seem to stand in for this genome's matching genes.

reaction | equation | compartment | EC | gene rule | PMID
ATP:alpha-D-glucose 6-phosphotransferase | ALPHA-D-GLUCOSE + ATP ⇌ ADP + H+ + 6-O-phosphonato-alpha-D-glucopyranose | cytosol | 2.7.1.1, 2.7.1.2 | bkw:BkAM31D_08240 or para:BTO02_05230 or sau:SA1377 or mtim:DIR46_18455 or hee:hmeg3_19115 or aqt:FN924_15425 or mnr:ACZ75_24340 | -
Protein-N(pai)-phosphohistidine:sugar N(pai)-phosphotransferase | Protein N-pros-phosphohistidine + ALPHA-D-GLUCOSE ⇌ Protein histidine + 6-O-phosphonato-alpha-D-glucopyranose | cytosol | 2.7.1.69 | sau:SA0183 or sau:SA0233 or sau:SA1255 or sah:SaurJH1_2614 or vhl:BME96_14850 | -
Protein-N(pai)-phosphohistidine:sugar N(pai)-phosphotransferase | Salicin + Protein N-pros-phosphohistidine ⇌ Salicin-6P + Protein histidine | cytosol | 2.7.1.69 | sau:SA1255 or vhl:BME96_14850 | -
Salicin 6-phosphate glucohydrolase | Salicin-6P + H2O ⇌ Saligenin + beta-D-Glucose 6-phosphate | cytosol | 3.2.1.86 | sau:SA0256 | -
Glucokinase | beta-D-Glucose + ATP ⇌ ADP + H+ + beta-D-Glucose 6-phosphate | cytosol | 2.7.1.1, 2.7.1.2 | bkw:BkAM31D_08240 or para:BTO02_05230 or sau:SA1377 or mtim:DIR46_18455 or hee:hmeg3_19115 or aqt:FN924_15425 or mnr:ACZ75_24340 | -
Glucose-6-Phosphate Isomerase | D-glucose-6-phosphate ⇌ beta-D-Glucose 6-phosphate | cytosol | 5.1.3.15, 5.3.1.9 | sah:SaurJH1_2811 or eio:H9L01_02140 or sau:SA0823 | -
Glucose-6-Phosphate Isomerase | beta-D-Glucose 6-phosphate ⇌ D-fructose-6-phosphate | cytosol | 5.3.1.9 | sah:SaurJH1_2811 or eio:H9L01_02140 or sau:SA0823 | -
Arbutin 6-phosphate glucohydrolase | Arbutin-6P + H2O ⇌ Quinol + beta-D-Glucose 6-phosphate | cytosol | 3.2.1.86 | sau:SA0256 | -
Protein-N(pai)-phosphohistidine:sugar N(pai)-phosphotransferase | Ursin + Protein N-pros-phosphohistidine ⇌ Arbutin-6P + Protein histidine | cytosol | 2.7.1.69 | sau:SA1255 or vhl:BME96_14850 | -
RXN-6182 | 6-O-phosphonato-alpha-D-glucopyranose ⇌ 6-O-phosphonato-beta-D-fructofuranose | cytosol | 5.3.1.9 | sah:SaurJH1_2811 or eio:H9L01_02140 or sau:SA0823 | -
D-fructose 1,6-diphosphatase | 1,6-di-O-phosphonato-beta-D-fructofuranose + H2O ⇌ Phosphate + 6-O-phosphonato-beta-D-fructofuranose | cytosol | 3.1.3.11 | sau:SA2304 | -
6-phosphofructokinase | ATP + 6-O-phosphonato-beta-D-fructofuranose ⇌ ADP + H+ + 1,6-di-O-phosphonato-beta-D-fructofuranose | cytosol | 2.7.1.11 | sah:SaurJH1_1789 | -
1,6-Diphosphofructose aldolase | 1,6-di-O-phosphonato-beta-D-fructofuranose ⇌ Glycerone-phosphate + Glyceraldehyde3-phosphate | cytosol | 4.1.2.13 | sau:SA1927 or sau:SA2399 | -
Triosephosphate Isomerase | Glyceraldehyde3-phosphate ⇌ Glycerone-phosphate | cytosol | 5.3.1.1 | sau:SA0729 | -
3-phosphoglyceraldehyde dehydrogenase | NAD + Phosphate + Glyceraldehyde3-phosphate ⇌ NADH + H+ + 1,3-Bisphospho-D-glycerate | cytosol | 1.2.1.12, 1.2.1.59 | sah:SaurJH1_1778 or sau:SA0727 | -
3-PGK | ATP + 3-Phosphoglycerate ⇌ ADP + 1,3-Bisphospho-D-glycerate | cytosol | 2.7.2.3 | sau:SA0728 | -
(S)-Lactate:NAD+ oxidoreductase | L-Lactate + NAD ⇌ NADH + Pyruvate + H+ | cytosol | 1.1.1.27 | sau:SA2395 or sau:SA0232 | -
pyruvate dehydrogenase E1 component alpha subunit | Pyruvate + TPP + H+ → CO2 + 2-Hydroxyethyl-ThPP | cytosol | 1.2.4.1, 2.2.1.6, 4.1.1.1 | sau:SA1859 or sau:SA1860 or sau:SA0944 or sau:SA0943-1 or sau:SA2008 | -
2-(alpha-Hydroxyethyl)thiamine diphosphate:lipoamide | Lipoamide + 2-Hydroxyethyl-ThPP ⇌ TPP + S-Acetyldihydrolipoamide | cytosol | 1.2.4.1 | sau:SA0944 or sau:SA0943-1 | -
DIHYDLIPACETRANS-RXN | Acetyl-CoA + Dihydrolipoamide ⇌ CoA + S-Acetyldihydrolipoamide | cytosol | 2.3.1.12 | sau:SA0945 | -
ATP:pyruvate 2-O-phosphotransferase | ADP + Phosphoenolpyruvate + H+ ⇌ ATP + Pyruvate | cytosol | 2.7.1.40 | sau:SA1520 | -
pyruvate synthase | 2 Oxidizedferredoxin + CoA + Pyruvate ⇌ 2 Reducedferredoxin + CO2 + Acetyl-CoA + H+ | cytosol | 1.2.7.-, 1.2.7.1 | sau:SA1132 or sau:SA1131 | -
ALCOHOL-DEHYDROG-RXN | Ethanol + NAD ⇌ NADH + H+ + Acetaldehyde | cytosol | 1.1.1.1, 1.1.1.71 | reh:H16_B1699 or sah:SaurJH1_0643 or sau:SA0143 or bals:HWV54_06770 | -
Aldehyde Dehydrogenase, Putative (Aldh) | Acetaldehyde + H2O + NAD ⇌ NADH + Acetate + 2 H+ | cytosol | 1.2.1.3, 1.2.1.5 | sau:SA1924 or sah:SaurJH1_2010 or sau:SA0162 | -
Acetyl-Coa Synthetase | ATP + CoA + Acetate → PPi + AMP + Acetyl-CoA + H+ | cytosol | 6.2.1.1 | lok:Loa_02491 or sah:SaurJH1_1823 or sau:SA2402 | -
Phosphoglucomutase | Glucose-1-phosphate ⇌ D-glucose-6-phosphate | cytosol | 5.4.2.2, 5.4.2.5 | salx:SALLE_v1c03860 or sah:SaurJH1_2569 | -
2-Phospho-D-glycerate 2,3-phosphomutase | 3-Phosphoglycerate ⇌ 2-Phospho-D-glycerate | cytosol | 5.4.2.1, 5.4.2.11, 5.4.2.12 | seqi:A6J79_07920 or sau:SA2204 or sah:SaurJH1_0435 or sah:SaurJH1_0816 | -
14-3-2-protein | 2-Phospho-D-glycerate ⇌ H2O + Phosphoenolpyruvate | cytosol | 4.2.1.11 | sau:SA0731 | -
ATP:oxaloacetate carboxy-lyase (transphosphorylating) | ATP + Oxaloacetate ⇌ ADP + CO2 + Phosphoenolpyruvate | cytosol | 4.1.1.49 | sau:SA1609 | -
Enzyme N6-(Dihydrolipoyl)Lysine:Nad+ Oxidoreductase; Dihydrolipoyl Dehydrogenase | NAD + Dihydrolipoamide-E ⇌ NADH + H+ + Enzyme N6-(lipoyl)lysine | cytosol | 1.8.1.4 | sau:SA0946 or sau:SA1349 | -
Aldose 1-epimerase | D-Glucose ⇌ beta-D-Glucose | cytosol | 5.1.3.3 | sau:SA2129 | -